One subsystem of SRR9205971.asm1 (Gibbons-Lab/2021_microbiome_course_data), a genome-scale metabolic model of an organism or community that the file does not name: 46 reactions and 18 genes.
The model file names no subsystems; reactions are grouped by the subsystem or pathway that their identifiers have in BiGG, VMH, KEGG or MetaCyc, so a group may be only a fragment of its pathway.

- AMP + Inorganic triphosphate <=> ADP + Diphosphate in the cytosol. Adenylate kinase (Inorganic triphosphate) (EC 2.7.4.3), encoded by k141_29_9. MetaNetX MNXR95451.
- AMP + Inorganic triphosphate <=> ADP + Diphosphate in the cytosol. Adenylate kinase (Inorganic triphosphate), encoded by k141_29_9.
- 5-amino-1-(5-phospho-D-ribosyl)imidazole + ATP + Bicarbonate => 5-amino-1-(5-phospho-D-ribosyl)imidazole-4-carboxylate + ADP + H+ + Phosphate in the cytosol. NCAIR synthetase and NCAIR mutase, encoded by k141_15_21 and k141_15_22.
- L-Aspartate + Carbamoyl phosphate => N-Carbamoyl-L-aspartate + H+ + Phosphate in the cytosol. Aspartate carbamoyltransferase, encoded by k141_1_3.
- Cytidine + DTTP <=> CMP + DTDP + H+ in the cytosol. DTTP cytidine 5'-phosphotransferase, encoded by k141_69_20.
- CMP + H2O + H+ => Ammonium + UMP in the cytosol. CMP deaminase (EC 3.5.4.12), encoded by k141_73_27. MetaNetX MNXR96803.
- ATP + Ammonium + UTP => ADP + CTP + 2 H+ + Phosphate in the cytosol. CTP synthase  NH3 (EC 6.3.4.2), encoded by k141_12_67. Rhea 16597, 16598; KEGG R00571; MetaNetX MNXR96944.
- ATP + Cytidine => ADP + CMP + H+ in the cytosol. Cytidine kinase (ATP), encoded by k141_69_20.
- Cytidine + GTP => CMP + GDP + H+ in the cytosol. Cytidine kinase (GTP), encoded by k141_69_20.
- Cytidine + DGTP <=> CMP + DGDP + H+ in the cytosol. Cytidylate kinase (dCMP,dGTP), encoded by k141_69_20.
- Cytidine + DATP => CMP + DADP + H+ in the cytosol. DATP cytidine 5'-phosphotransferase, encoded by k141_69_20.
- ATP + Deoxyadenosine => ADP + DAMP + H+ in the cytosol. Deoxyadenosine kinase, encoded by k141_12_38.
- DATP + Uridine => DADP + UMP + H+ in the cytosol. DATP uridine 5'-phosphotransferase, encoded by k141_69_20.
- Cytidine + DCTP => CMP + DCDP + H+ in the cytosol. DCTP cytidine 5'-phosphotransferase, encoded by k141_69_20.
- ATP + Deoxyguanosine => ADP + DGMP + H+ in the cytosol. ATP deoxyguanosine 5'-phosphotransferase, encoded by k141_12_38.
- DGTP + Uridine => DGDP + UMP + H+ in the cytosol. DGTP uridine 5'-phosphotransferase, encoded by k141_69_20.
- (S)-Dihydroorotate + NAD+ => H+ + NADH + Orotate in the cytosol. Dihydoorotic acid dehydrogenase NAD, encoded by k141_1_150 or (k141_1_8 and k141_1_9).
- DTTP + Uridine => DTDP + UMP + H+ in the cytosol. DTTP uridine 5'-phosphotransferase, encoded by k141_69_20.
- Cytidine + DUTP => CMP + DUDP + H+ in the cytosol. DUTP cytidine 5'-phosphotransferase, encoded by k141_69_20.
- DUTP + Uridine => DUDP + UMP + H+ in the cytosol. DUTP uridine 5'-phosphotransferase, encoded by k141_69_20.
- ATP + L-Glutamate + TRNA (Glu) => AMP + L-Glutamyl-tRNA(Glu) + Diphosphate in the cytosol. Glutamyl-tRNA synthetase, encoded by k141_16_4.
- 5-Methylcytosine + H2O + H+ => Ammonium + Thymine in the cytosol. 5-Methylcytosine aminohydrolase (EC 3.5.4.1), encoded by k141_56_35. Rhea 30759, 30760; KEGG R01411; MetaNetX MNXR101425.
- DITP(4-) + H2O => DIMP C10H12N4O7P + Diphosphate + H+ in the cytosol. Nucleoside triphosphate pyrophosphorylase (ditp), encoded by k141_40_89.
- H2O + XTP => Diphosphate + Xanthosine 5'-phosphate + H+ in the cytosol. Nucleoside triphosphate pyrophosphorylase (xtp), encoded by k141_40_89.
- DGTP + H2O => DGMP + Diphosphate + H+ in the cytosol. Nucleoside triphosphate pyrophosphorylase (dgtp), encoded by k141_40_89.
- GTP + H2O => GMP + Diphosphate + H+ in the cytosol. Nucleoside triphosphate pyrophosphorylase (gtp), encoded by k141_40_89.
- H2O + UTP => Diphosphate + UMP + H+ in the cytosol. Nucleoside triphosphate pyrophosphorylase (utp), encoded by k141_40_89.
- H2O + ITP => IMP + Diphosphate + H+ in the cytosol. Nucleoside triphosphate pyrophosphorylase (itp), encoded by k141_40_89.
- Adenosine + Phosphate <=> Adenine + Alpha-D-Ribose 1-phosphate in the cytosol. Purine-nucleoside phosphorylase (Adenosine), encoded by k141_64_23.
- Deoxyadenosine + Phosphate <=> 2-Deoxy-D-ribose 1-phosphate + Adenine in the cytosol. Purine-nucleoside phosphorylase (Deoxyadenosine), encoded by k141_64_23.
- Deoxyuridine + Phosphate <=> 2-Deoxy-D-ribose 1-phosphate + Uracil in the cytosol. Deoxyuridine phosphorylase, encoded by k141_64_23.
- Deoxyguanosine + Phosphate <=> 2-Deoxy-D-ribose 1-phosphate + Guanine in the cytosol. Purine-nucleoside phosphorylase (Deoxyguanosine), encoded by k141_64_23.
- Deoxyinosine + Phosphate <=> 2-Deoxy-D-ribose 1-phosphate + Hypoxanthine in the cytosol. Purine-nucleoside phosphorylase (Deoxyinosine), encoded by k141_64_23.
- Inosine + Phosphate <=> Hypoxanthine + Alpha-D-Ribose 1-phosphate in the cytosol. Purine-nucleoside phosphorylase (Inosine), encoded by k141_64_23.
- Phosphate + Xanthosine <=> Alpha-D-Ribose 1-phosphate + Xanthine in the cytosol. Purine-nucleoside phosphorylase (Xanthosine), encoded by k141_64_23.
- Guanosine + Phosphate => Guanine + Alpha-D-Ribose 1-phosphate in the cytosol. Purine-nucleoside phosphorylase (Guanosine), encoded by k141_64_23.
- ATP + Thymidine => ADP + DTMP + H+ in the cytosol. Thymidine kinase (ATP:thymidine), encoded by k141_38_98.
- Cytidine + UTP => CMP + UDP + H+ in the cytosol. UTP cytidine 5'-phosphotransferase, encoded by k141_69_20.
- DCTP + Uridine => DCDP + UMP + H+ in the cytosol. DCTP uridine 5'-phosphotransferase, encoded by k141_69_20.
- Uridine + UTP => UDP + UMP + H+ in the cytosol. UTP uridine 5'-phosphotransferase, encoded by k141_69_20.
- ATP + Uridine => ADP + UMP + H+ in the cytosol. Uridine kinase (ATP:Uridine), encoded by k141_69_20.
- GTP + Uridine => GDP + UMP + H+ in the cytosol. Uridine kinase (GTP:Uridine), encoded by k141_69_20.
- ITP + Uridine => IDP + UMP + H+ in the cytosol. Uridine kinase (ITP:Uridine), encoded by k141_69_20.
- Cytidine + ITP => CMP + IDP + H+ in the cytosol. ITP cytidine 5'-phosphotransferase, encoded by k141_38_43.
- ATP + Deoxyuridine => ADP + DUMP + H+ in the cytosol. Deoxyuridine kinase (ATP:Deoxyuridine), encoded by k141_38_98.
- DUMP + H2O => Deoxyuridine + Phosphate in the cytosol. 5'-nucleotidase (dUMP), encoded by k141_29_2 or k141_38_98.

Genes: k141_29_9, k141_15_21, k141_15_22, k141_1_3, k141_69_20, k141_73_27, k141_12_67, k141_12_38, k141_1_150, k141_1_8, k141_1_9, k141_38_98, k141_64_23, k141_16_4, k141_56_35, k141_29_2, k141_40_89, k141_38_43

Subsystem: Nucleotide Metabolism